A KEGG organism pathway
Organism: Acetobacterium carbinolicum (Prokaryotes > Bacteria > Clostridia > Acetobacterium)
Genes are placed on KEGG's reference pathway by orthology. The organism may not use every step.
Only part of this genome's gene assignments is listed here.

Reactions:
- Acetyl phosphate <=> Acetyl-CoA. Acetyl-CoA + Orthophosphate <=> CoA + Acetyl phosphate (R00230, EC 2.3.1.8). Catalysed by putative phosphotransacetylase: pduL (ACIZ62_04805), pduL (ACIZ62_13070).
- L-Serine => Ammonia + Pyruvate. L-Serine <=> Pyruvate + Ammonia (R00220, EC 4.3.1.19). Catalysed by threonine dehydratase: ilvA (ACIZ62_11515).

The pathway described above: Carbon metabolism - Acetobacterium carbinolicum
KEGG pathway acag01200
Class: Pathway map

Carbon metabolism is the most basic aspect of life. This map presents an overall view of central carbon metabolism, where the number of carbons is shown for each compound denoted by a circle, excluding a cofactor (CoA, CoM, THF, or THMPT) that is replaced by an asterisk. The map contains carbon utilization pathways of glycolysis (map00010), pentose phosphate pathway (map00030), and citrate cycle (map00020), and six known carbon fixation pathways (map00710 and map00720) as well as some pathways of methane metabolism (map00680). The six carbon fixation pathways are: (1) reductive pentose phosphate cycle (Calvin cycle) in plants and cyanobacteria that perform oxygenic photosynthesis, (2) reductive citrate cycle in photosynthetic green sulfur bacteria and some chemolithoautotrophs, (3) 3-hydroxypropionate bi-cycle in photosynthetic green nonsulfur bacteria, two variants of 4-hydroxybutyrate pathways in Crenarchaeota called (4) hydroxypropionate-hydroxybutyrate cycle and (5) dicarboxylate-hydroxybutyrate cycle, and (6) reductive acetyl-CoA pathway in methanogenic bacteria.
